Inorganic Sulfur Assimilation in Salmonella enterica subsp. enterica serovar Typhimurium str. LT2
Subsystem of Salmonella_typhimurium_LT2_SEED_model (yw595/SEED), a genome-scale metabolic model of Salmonella enterica subsp. enterica serovar Typhimurium str. LT2. It holds 6 reactions and 8 genes.

1. ATP:sulfate adenylyltransferase (rxn00379), EC 2.7.7.4
   ATP + Sulfate + H+ <-> PPi + APS  (cytosol)
   Genes: peg.2830 and peg.2831

2. ATP:adenylylsulfate 3'-phosphotransferase (rxn00361), EC 2.7.1.25
   ATP + APS <-> ADP + 3-phosphoadenylylsulfate  (cytosol)
   Genes: peg.2829

3. adenosine 3',5'-bisphosphate,sulfite:oxidized-thioredoxin oxidoreductase (rxn05239), EC 1.8.4.8
   3-phosphoadenylylsulfate + trdrd -> Adenosine 3-5-bisphosphate + Sulfite + trdox  (cytosol)
   Genes: peg.2842

4. Adenosine 3',5'-bisphosphate 3'(2')-phosphohydrolase (rxn00137), EC 3.1.3.7
   H2O + Adenosine 3-5-bisphosphate -> Phosphate + AMP + H+  (cytosol)
   Genes: peg.4238

5. hydrogen-sulfide:NADP+ oxidoreductase (rxn00623), EC 1.8.2.2
   3 NADPH + 4 H+ + Sulfite -> 3 H2O + 3 NADP + H2S  (cytosol)
   Genes: peg.2843 and peg.2844

6. Ferredoxin:NADP+ oxidoreductase (rxn05937), EC 1.18.1.2
   NADP + H+ + Reducedferredoxin <-> NADPH + Oxidizedferredoxin  (cytosol)
   Genes: peg.3938